Glyoxylate and dicarboxylate metabolism - Amycolatopsis sp. CA-230715
KEGG pathway amyz00630
Organism: Amycolatopsis sp. CA-230715 (Prokaryotes > Bacteria > Actinomycetota > Amycolatopsis)
Genes are placed on KEGG's reference pathway by orthology. The organism may not use every step.
Only part of this genome's gene assignments is listed here.
Class: Metabolism > Carbohydrate metabolism

Glyoxylate cycle (module M00012, complete in this genome)
Step 1: Acetyl-CoA + Oxaloacetate <=> Citrate. Citrate + CoA <=> Acetyl-CoA + H2O + Oxaloacetate (R00351, EC 2.3.3.1, 2.3.3.5). Catalysed by citrate synthase: citZ (HUW46_00313), citA_1 (HUW46_00314), citA_2 (HUW46_05164), gltA2 (HUW46_05201); 2-methylcitrate synthase: gltA1 (HUW46_01884).
Step 2: Citrate <=> cis-Aconitate. Citrate <=> cis-Aconitate + H2O (R01325, EC 4.2.1.3). Catalysed by aconitate hydratase A / 2-methylisocitrate dehydratase: acnA (HUW46_08952).
Step 3: cis-Aconitate <=> Isocitrate. Isocitrate <=> cis-Aconitate + H2O (R01900, EC 4.2.1.3). Catalysed by aconitate hydratase A / 2-methylisocitrate dehydratase: acnA.
Step 4: Isocitrate => Glyoxylate. Isocitrate <=> Succinate + Glyoxylate (R00479, EC 4.1.3.1). Catalysed by isocitrate/methylisocitrate lyase: icl1 (HUW46_06759).
Step 5: Acetyl-CoA + Glyoxylate => (S)-Malate. (S)-Malate + CoA <=> Acetyl-CoA + H2O + Glyoxylate (R00472, EC 2.3.3.9). Catalysed by malate synthase: aceB_1 (HUW46_06325), aceB_2 (HUW46_06760). Alternatively: L-Malyl-CoA <=> Acetyl-CoA + Glyoxylate (R00473, EC 4.1.3.24). Catalysed by malyl-CoA/(S)-citramalyl-CoA lyase: mcl (HUW46_03775). Then: L-Malyl-CoA + H2O <=> (S)-Malate + CoA (R10612).
Step 6: (S)-Malate <=> Oxaloacetate. (S)-Malate + NAD+ <=> Oxaloacetate + NADH + H+ (R00342, EC 1.1.1.37). Catalysed by malate dehydrogenase: mdh_2 (HUW46_08448).

Propanoyl-CoA metabolism, propanoyl-CoA => succinyl-CoA (module M00741, partly present)
Step 1: Propanoyl-CoA => (S)-Methylmalonyl-CoA. ATP + Propanoyl-CoA + HCO3- <=> ADP + Orthophosphate + (S)-Methylmalonyl-CoA (R01859, EC 6.4.1.3). Catalysed by propionyl-CoA carboxylase beta subunit: accD5_1 (HUW46_01295); acetyl-CoA/propionyl-CoA/long-chain acyl-CoA carboxylase, biotin carboxylase, biotin carboxyl carrier protein: HUW46_02771; acetyl-CoA/propionyl-CoA carboxylase carboxyl transferase subunit: accD6 (HUW46_03419); propionyl-CoA/long-chain acyl-CoA carboxylase carboxyl transferase subunit: accD5_2 (HUW46_02755).
Step 2: (S)-Methylmalonyl-CoA => (R)-Methylmalonyl-CoA. Reaction R02765.
Step 3: (R)-Methylmalonyl-CoA <=> Succinyl-CoA (R00833, EC 5.4.99.2). Catalysed by methylmalonyl-CoA mutase: mutB (HUW46_02793), mutA (HUW46_02794).

Further reactions
* Acetyl-CoA => Acetoacetyl-CoA. 2 Acetyl-CoA <=> CoA + Acetoacetyl-CoA (R00238, EC 2.3.1.9). Catalysed by acetyl-CoA C-acetyltransferase: HUW46_00298, fadI (HUW46_04028), fadA_10 (HUW46_05539), fadA_11 (HUW46_05789), HUW46_06161, fadA5_3 (HUW46_08289).
* (2R)-Ethylmalonyl-CoA <=> (2S)-Methylsuccinyl-CoA (R09292, EC 5.4.99.63). Catalysed by ethylmalonyl-CoA mutase: scpA_2 (HUW46_05992).
* L-erythro-3-Methylmalyl-CoA => Propanoyl-CoA + Glyoxylate. Propanoyl-CoA + Glyoxylate <=> L-erythro-3-Methylmalyl-CoA (R00934, EC 4.1.3.24). Catalysed by malyl-CoA/(S)-citramalyl-CoA lyase: mcl.
* 2-Phosphoglycolate => Glycolate. 2-Phosphoglycolate + H2O <=> Glycolate + Orthophosphate (R01334, EC 3.1.3.18). Catalysed by phosphoglycolate phosphatase: gph_3 (HUW46_05114), gph_6 (HUW46_05587).
* Hydrogen peroxide => Oxygen. 2 Hydrogen peroxide <=> Oxygen + 2 H2O (R00009, EC 1.11.1.6). Catalysed by catalase: katA (HUW46_04773).
* Glyoxylate + L-Glutamate => 2-Oxoglutarate + Glycine. Glycine + 2-Oxoglutarate <=> Glyoxylate + L-Glutamate (R00372, EC 2.6.1.-). Catalysed by 2-aminoadipate transaminase: lysN_1 (HUW46_03906), lysN_2 (HUW46_07561).
* Glyoxylate => Glycine. L-Alanine + Glyoxylate <=> Pyruvate + Glycine (R00369, EC 2.6.1.-). Catalysed by 2-aminoadipate transaminase: lysN_1, lysN_2.
* Glycine => L-Serine. 5,10-Methylenetetrahydrofolate + Glycine + H2O <=> Tetrahydrofolate + L-Serine (R00945, EC 2.1.2.1). Catalysed by glycine hydroxymethyltransferase: glyA2 (HUW46_01595), glyA (HUW46_04856).
* Glycine => Ammonia. Glycine + Tetrahydrofolate + NAD+ <=> 5,10-Methylenetetrahydrofolate + Ammonia + CO2 + NADH + H+ (R01221, EC 1.4.1.27). Catalysed by glycine cleavage system P protein (glycine dehydrogenase): gcvP (HUW46_01598); dihydrolipoyl dehydrogenase: pdhD (HUW46_06599), lpdC (HUW46_06826); glycine cleavage system T protein (aminomethyltransferase): gcvT_1 (HUW46_01597); glycine cleavage system H protein: gcvH_1 (HUW46_01596), gcvH_2 (HUW46_08982).
* Glyoxylate => 2-Hydroxy-3-oxopropanoate. 2 Glyoxylate <=> 2-Hydroxy-3-oxopropanoate + CO2 (R00013, EC 4.1.1.47). Catalysed by tartronate-semialdehyde synthase: gcl (HUW46_06355).
* Formate <=> CO2. Formate + NAD+ <=> H+ + CO2 + NADH (R00519, EC 1.17.1.9). Catalysed by formate dehydrogenase major subunit: fdoG (HUW46_01185), fdhA (HUW46_01186); formate dehydrogenase iron-sulfur subunit: fdnH (HUW46_01184).
* Formyl-CoA => Oxalyl-CoA + Formate. Formyl-CoA + Oxalate <=> Formate + Oxalyl-CoA (R07290, EC 2.8.3.16). Catalysed by formyl-CoA transferase: frc_4 (HUW46_08869).
* 2-Oxoglutarate + Glyoxylate => 2-Hydroxy-3-oxoadipate. 2-Hydroxy-3-oxoadipate + CO2 <=> 2-Oxoglutarate + Glyoxylate (R00474, EC 2.2.1.5). Catalysed by multifunctional 2-oxoglutarate metabolism enzyme: kgd (HUW46_05744).
* L-Glutamate => L-Glutamine. ATP + L-Glutamate + Ammonia <=> ADP + Orthophosphate + L-Glutamine (R00253, EC 6.3.1.2). Catalysed by glutamine synthetase: HUW46_00212, ipuC (HUW46_01605), glnA_1 (HUW46_02456), glnA_2 (HUW46_02467).
* Hydroxypyruvate <=> 2-Hydroxy-3-oxopropanoate (R01394, EC 5.3.1.22). Catalysed by hydroxypyruvate isomerase: hyi (HUW46_06353).
* D-Glycerate <=> 2-Hydroxy-3-oxopropanoate. D-Glycerate + NAD+ <=> 2-Hydroxy-3-oxopropanoate + NADH + H+ (R01745, EC 1.1.1.60). Catalysed by 2-hydroxy-3-oxopropionate reductase: garR_2 (HUW46_06354).
* D-Glycerate <=> 2-Hydroxy-3-oxopropanoate. D-Glycerate + NADP+ <=> 2-Hydroxy-3-oxopropanoate + NADPH + H+ (R01747, EC 1.1.1.60). Catalysed by 2-hydroxy-3-oxopropionate reductase: garR_2.
* D-Glycerate => 2-Phospho-D-glycerate. D-Glycerate + ATP <=> 2-Phospho-D-glycerate + ADP (R08572, EC 2.7.1.165). Catalysed by glycerate 2-kinase: garK (HUW46_00142).
* Acetate => Acetyl-CoA. ATP + Acetate + CoA <=> AMP + Diphosphate + Acetyl-CoA (R00235, EC 6.2.1.1). Catalysed by acetyl-CoA synthetase: acsA_1 (HUW46_03441), acsA_3 (HUW46_04822), acsA_5 (HUW46_08987).
* 4-Hydroxy-2-oxoglutarate <=> Pyruvate + Glyoxylate (R00470, EC 4.1.3.42). Catalysed by 2-dehydro-3-deoxyphosphogluconate aldolase / (4S)-4-hydroxy-2-oxoglutarate aldolase: eda (HUW46_01036), kdgA (HUW46_06026).
* N-Formylderivatives => Formate. 10-Formyltetrahydrofolate + H2O <=> Formate + Tetrahydrofolate (R00944, EC 3.5.1.10). Catalysed by formyltetrahydrofolate deformylase: purU_1 (HUW46_03341), purU_2 (HUW46_08143).
* meso-Tartaric acid <=> 2-Hydroxy-3-oxosuccinate. meso-Tartaric acid + NAD+ <=> 2-Hydroxy-3-oxosuccinate + NADH + H+ (R02545, EC 1.1.1.93). Catalysed by tartrate dehydrogenase/decarboxylase / D-malate dehydrogenase: dmlA_1 (HUW46_05802), dmlA_2 (HUW46_08192).
* (R,R)-Tartaric acid <=> 2-Hydroxy-3-oxosuccinate. (R,R)-Tartaric acid + NAD+ <=> 2-Hydroxy-3-oxosuccinate + NADH + H+ (R06180, EC 1.1.1.93). Catalysed by tartrate dehydrogenase/decarboxylase / D-malate dehydrogenase: dmlA_1, dmlA_2.

Modules complete in this genome
* Glyoxylate cycle (M00012)
* Glycine cleavage system (M00621)
